Pentose phosphate pathway in an organism or community that the file does not name
Subsystem of Peptoniphilus_3 (cgj-tang/MAMBO_MCMC_run), a genome-scale metabolic model of an organism or community that the file does not name. It holds 6 reactions and 6 genes.
The model file names no subsystems; reactions are grouped by the subsystem or pathway that their identifiers have in BiGG, VMH, KEGG or MetaCyc, so a group may be only a fragment of its pathway.

reaction | equation | compartment | EC | gene rule | PMID
rxn00784_c0: 2-Deoxy-D-ribose-5-phosphate acetaldehyde-lyase | deoxyribose-5-phosphate <=> Acetaldehyde + Glyceraldehyde3-phosphate | cytosol_0 | 4.1.2.4 | kb|g.2465.peg.592 | -
rxn01200_c0: Sedoheptulose-7-phosphate:D-glyceraldehyde-3-phosphate | Glyceraldehyde3-phosphate + Sedoheptulose7-phosphate <=> ribose-5-phosphate + D-Xylulose5-phosphate | cytosol_0 | 2.2.1.1 | kb|g.2465.peg.280 | -
rxn00770_c0: ATP:D-ribose-5-phosphate pyrophosphotransferase | ATP + ribose-5-phosphate <=> AMP + PRPP | cytosol_0 | 2.7.6.1 | kb|g.2465.peg.1213 | -
rxn00777_c0: D-Ribose-5-phosphate ketol-isomerase | ribose-5-phosphate <=> D-Ribulose5-phosphate | cytosol_0 | 5.3.1.6 | kb|g.2465.peg.311 | -
rxn01116_c0: D-Ribulose-5-phosphate 3-epimerase | D-Ribulose5-phosphate <=> D-Xylulose5-phosphate | cytosol_0 | 5.1.3.1 | kb|g.2465.peg.1099 | -
rxn01333_c0: Sedoheptulose-7-phosphate:D-glyceraldehyde-3-phosphate | Glyceraldehyde3-phosphate + Sedoheptulose7-phosphate <=> D-fructose-6-phosphate + D-Erythrose4-phosphate | cytosol_0 | 2.2.1.2 | kb|g.2465.peg.1149 | -

Genes: kb|g.2465.peg.280, kb|g.2465.peg.1149, kb|g.2465.peg.1099, kb|g.2465.peg.1213, kb|g.2465.peg.311, kb|g.2465.peg.592